iCHO2101 (LewisLabUCSD/iCHO3K): PROPANOATE METABOLISM
Organism: an organism or community that the file does not name
13 reactions and 17 genes.

1. 2-Hydroxybutyrate:NAD+ oxidoreductase (2HBO), EC 1.1.1.27
   NAD(1-) + 2-Hydroxybutyrate <=> H+ + NADH(2-) + 2-Oxobutanoate  (cytosol)
   Genes: (100689064) or (100770347) or (100751959) or (100769710) or (100770821) or (100751672)

2. acetate-CoA ligase (ADP-forming) (ACCOAL), EC 6.2.1.13
   CoA + ATP(4-) + propionate => ADP(3-) + phosphate + Propanoyl-CoA  (cytosol)
   Genes: 100752902

3. 2-methylcitrate synthase (MCITS), EC 2.3.3.5
   H2O + Propanoyl-CoA + Oxaloacetate => H+ + CoA + 2-methylcitrate(3-)  (cytosol)

4. BiGGRxn89
   phosphate + Propanoyl-CoA <=> CoA + Propanoyl phosphate  (cytosol)
   Genes: (100761111) or (100766858)

5. acetate-CoA ligase (AMP-forming) (ACCOALm), EC 6.2.1.17
   CoA + propionate + ATP(4-) => Diphosphate(3-) + Propanoyl-CoA + AMP(2-)  (mitochondrion)
   Genes: (100769754) or (100772576)

6. Propanoyl-CoA:FAD 2,3-oxidoreductase, mitochondrial (PPCOAOm), EC 1.3.8.7
   Propanoyl-CoA + FAD => acryloyl-CoA(4-) + FADH2  (mitochondrion)
   Genes: (100751213) or (100770943) or (100774097) or (100766828)

7. EC:1.2.7.2 (r1154)
   NAD(1-) + CoA + 2-Oxobutanoate <=> NADH(2-) + CO2 + Propanoyl-CoA  (mitochondrion)

8. acetyl-CoA synthase (propionate) (ACS2), EC 6.2.1.17
   CoA + ATP(4-) + propionate => Propanoyl-CoA + AMP(2-) + Diphosphate(3-)  (cytosol)
   Genes: (100752902) or (100750893)

9. Acetoacetyl-CoA:acetate CoA-transferase (AACOAT), EC 6.2.1.16
   CoA + ATP(4-) + acetoacetate => AMP(2-) + Diphosphate(3-) + Acetoacetyl-CoA  (cytosol)
   Genes: 100750893

10. Acetoacetate decarboxylation (irreversible), mitochondrial (ADCim), EC 4.1.1.4
   H+ + acetoacetate => CO2 + Acetone  (mitochondrion)

11. 2-methylisocitrate dehydratase (MICITDr), EC 4.2.1.99
   H2O + (Z)-but-2-ene-1,2,3-tricarboxylate <=> (2S,3R)-3-hydroxybutane-1,2,3-tricarboxylate  (cytosol)

12. 3-hydroxypropanoate:NAD+ oxidoreductase beta-Alanine metabolism / Propanoate metabolism EC:1.1.1.59 (r0365)
   NAD(1-) + 3-hydroxypropionate => H+ + NADH(2-) + 3-oxopropanoate  (mitochondrion)

13. methylmalonate-semialdehyde dehydrogenase (malonic semialdehyde), mitochondrial (MMSAD3m), EC 1.2.1, 1.2.1.18, 1.2.1.27
   NAD(1-) + CoA + 3-oxopropanoate => NADH(2-) + CO2 + Acetyl-CoA  (mitochondrion)
   Genes: 100754996

Genes: 100689064, 100770347, 100751959, 100769710, 100770821, 100751672, 100752902, 100769754, 100772576, 100750893, 100751213, 100770943, 100774097, 100766828, 100754996, 100761111, 100766858